AGORA2 Escherichia coli DEC15E: Butanoate metabolism
Organism: Escherichia coli DEC15E
9 reactions and 8 genes.

reaction | equation | compartment | EC | gene rule | PMID
3HBCOAE: (S)-3-Hydroxybutanoyl-coa[c] 3-epimerase | (S)-3-hydroxybutanoyl-CoA(4-) <=> (R)-3-hydroxybutanoyl-CoA(4-) | cytosol | 5.1.2.3 | (BD72_RS10590 or BD72_RS02955) or (BD72_RS02955 or BD72_RS10590) | -
ACACCTr: Acetyl-CoA:acetoacetyl-CoA transferase, reversible | Acetoacetyl-CoA + Acetate <=> Acetoacetate + Acetyl-CoA | cytosol | 2.8.3.8 | BD72_RS14205 and BD72_RS14205 | -
BDH: (R)-3-Hydroxybutanoate:NAD+ oxidoreductase | (R)-3-hydroxybutyrate + Nicotinamide adenine dinucleotide <=> Acetoacetate + proton + Nicotinamide adenine dinucleotide - reduced | cytosol | 1.1.1.30 | BD72_RS08865 | -
BUTCTr: Acetyl-CoA:butyrate-CoA transferase, reversible | Acetate + Butanoyl-CoA <=> Acetyl-CoA + Butyrate | cytosol | 2.8.3.8 | BD72_RS14205 and BD72_RS14205 | -
GLUTCOADH2: glutaryl-CoA dehydrogenase | Flavin adenine dinucleotide oxidized + glutaryl-CoA(5-) + proton => crotonoyl-CoA(4-) + Carbon dioxide + Flavin adenine dinucleotide reduced | cytosol | 1.3.8.6 | - | -
ACOAD1: acyl-CoA dehydrogenase (butanoyl-CoA) | crotonoyl-CoA(4-) + proton + Nicotinamide adenine dinucleotide - reduced <=> Butanoyl-CoA + Nicotinamide adenine dinucleotide | cytosol | 1.3.8.1 | BD72_RS22190 | -
MALDDH: malate decarboxylating oxidoreductase (decarboxylating) | D-Malate + Nicotinamide adenine dinucleotide => Carbon dioxide + Nicotinamide adenine dinucleotide - reduced + Pyruvate | cytosol | 1.1.1.83 | BD72_RS13725 and BD72_RS13725 | -
SSALxr: succinate-semialdehyde dehydrogenase (NAD), reversible | Water + Nicotinamide adenine dinucleotide + Succinic semialdehyde <=> 2 proton + Nicotinamide adenine dinucleotide - reduced + Succinate | cytosol | 1.2.1.16, 1.2.1.24 | BD72_RS15200 | -
SSALyr: succinate-semialdehyde dehydrogenase (NADP), reversible | Water + Nicotinamide adenine dinucleotide phosphate + Succinic semialdehyde <=> 2 proton + Nicotinamide adenine dinucleotide phosphate - reduced + Succinate | cytosol | 1.2.1.16 | BD72_RS09295 | -